Phenylalanine, tyrosine and tryptophan biosynthesis - Sphingobium sp. SYK-6
KEGG pathway ssy00400
Organism: Sphingobium sp. SYK-6 (Prokaryotes > Bacteria > Alphaproteobacteria > Sphingobium)
Derived from the reference map by orthology, which does not show that the pathway is active here.
Class: Metabolism > Amino acid metabolism

Shikimate pathway, phosphoenolpyruvate + erythrose-4P => chorismate (module M00022, complete in this genome)
1. Phosphoenolpyruvate + D-Erythrose 4-phosphate => 2-Dehydro-3-deoxy-D-arabino-heptonate 7-phosphate. Phosphoenolpyruvate + D-Erythrose 4-phosphate + H2O <=> 2-Dehydro-3-deoxy-D-arabino-heptonate 7-phosphate + Orthophosphate (R01826, EC 2.5.1.54). Catalysed by 3-deoxy-7-phosphoheptulonate synthase: aroF (SLG_01380).
2. 2-Dehydro-3-deoxy-D-arabino-heptonate 7-phosphate => 3-Dehydroquinate. 2-Dehydro-3-deoxy-D-arabino-heptonate 7-phosphate <=> 3-Dehydroquinate + Orthophosphate (R03083, EC 4.2.3.4). Catalysed by 3-dehydroquinate synthase: aroB (SLG_17760).
3. 3-Dehydroquinate <=> 3-Dehydroshikimate. 3-Dehydroquinate <=> 3-Dehydroshikimate + H2O (R03084, EC 4.2.1.10). Catalysed by 3-dehydroquinate dehydratase II: SLG_16290.
4. 3-Dehydroshikimate <=> Shikimate. Shikimate + NADP+ <=> 3-Dehydroshikimate + NADPH + H+ (R02413, EC 1.1.1.25). Catalysed by shikimate dehydrogenase: aroE (SLG_00030).
5. Shikimate => Shikimate 3-phosphate. ATP + Shikimate <=> ADP + Shikimate 3-phosphate (R02412, EC 2.7.1.71). Catalysed by shikimate kinase: aroK (SLG_17770).
6. Shikimate 3-phosphate <=> 5-O-(1-Carboxyvinyl)-3-phosphoshikimate. Phosphoenolpyruvate + Shikimate 3-phosphate <=> Orthophosphate + 5-O-(1-Carboxyvinyl)-3-phosphoshikimate (R03460, EC 2.5.1.19). Catalysed by 3-phosphoshikimate 1-carboxyvinyltransferase: aroA (SLG_16590).
7. 5-O-(1-Carboxyvinyl)-3-phosphoshikimate => Chorismate. 5-O-(1-Carboxyvinyl)-3-phosphoshikimate <=> Chorismate + Orthophosphate (R01714, EC 4.2.3.5). Catalysed by chorismate synthase: aroC (SLG_02650).

Tryptophan biosynthesis, chorismate => tryptophan (module M00023, complete in this genome)
1. Chorismate => Anthranilate. Chorismate + Ammonia <=> Anthranilate + Pyruvate + H2O (R00985, EC 4.1.3.27). Catalysed by anthranilate synthase component I: trpE (SLG_25840); anthranilate synthase component II: trpG (SLG_25880). Alternatively: Chorismate + L-Glutamine <=> Anthranilate + Pyruvate + L-Glutamate (R00986, EC 4.1.3.27). Catalysed by anthranilate synthase component I: trpE; anthranilate synthase component II: trpG.
2. Anthranilate <=> N-(5-Phospho-D-ribosyl)anthranilate. N-(5-Phospho-D-ribosyl)anthranilate + Diphosphate <=> Anthranilate + 5-Phospho-alpha-D-ribose 1-diphosphate (R01073, EC 2.4.2.18). Catalysed by anthranilate phosphoribosyltransferase: trpD (SLG_25900).
3. N-(5-Phospho-D-ribosyl)anthranilate <=> 1-(2-Carboxyphenylamino)-1-deoxy-D-ribulose 5-phosphate (R03509, EC 5.3.1.24). Catalysed by phosphoribosylanthranilate isomerase: trpF (SLG_03500), trpF (SLG_13720).
4. 1-(2-Carboxyphenylamino)-1-deoxy-D-ribulose 5-phosphate <=> Indoleglycerol phosphate. 1-(2-Carboxyphenylamino)-1-deoxy-D-ribulose 5-phosphate <=> Indoleglycerol phosphate + CO2 + H2O (R03508, EC 4.1.1.48). Catalysed by indole-3-glycerol phosphate synthase: trpC (SLG_25910).
5. Indoleglycerol phosphate <=> L-Tryptophan. L-Serine + Indoleglycerol phosphate <=> L-Tryptophan + D-Glyceraldehyde 3-phosphate + H2O (R02722, EC 4.2.1.20). Catalysed by tryptophan synthase alpha chain: trpA (SLG_13690); tryptophan synthase beta chain: trpB (SLG_13710).

Phenylalanine biosynthesis, chorismate => phenylpyruvate => phenylalanine (module M00024, complete in this genome)
1. Chorismate <=> Prephenate (R01715, EC 5.4.99.5). Catalysed by chorismate mutase: SLG_14970.
2. Prephenate => Phenylpyruvate. Prephenate <=> Phenylpyruvate + H2O + CO2 (R01373, EC 4.2.1.51). Catalysed by prephenate dehydratase: SLG_01190.
3. Phenylpyruvate <=> L-Phenylalanine. L-Phenylalanine + 2-Oxoglutarate <=> Phenylpyruvate + L-Glutamate (R00694, EC 2.6.1.1, 2.6.1.57, 2.6.1.9). Catalysed by aspartate aminotransferase: aspB (SLG_37020); histidinol-phosphate aminotransferase: hisC (SLG_02130), SLG_04260; aromatic-amino-acid transaminase: SLG_25710.

Tyrosine biosynthesis, chorismate => arogenate => tyrosine (module M00040, complete in this genome)
1. Chorismate <=> Prephenate. Reaction R01715 (SLG_14970), as in step 1 of module M00024.
2. Prephenate => L-Arogenate. Oxaloacetate + L-Arogenate <=> L-Aspartate + Prephenate (R01731, EC 2.6.1.57). Catalysed by aromatic-amino-acid transaminase: SLG_25710.
3. L-Arogenate => L-Tyrosine. L-Arogenate + NAD+ <=> L-Tyrosine + CO2 + NADH + H+ (R00732, EC 1.3.1.43). Catalysed by cyclohexadieny/prephenate dehydrogenase: SLG_02140.

Tyrosine biosynthesis, chorismate => HPP => tyrosine (module M00025, partly present)
1. Chorismate <=> Prephenate. Reaction R01715 (SLG_14970), as in step 1 of module M00024.
2. Prephenate <=> 3-(4-Hydroxyphenyl)pyruvate. Prephenate + NAD+ <=> 3-(4-Hydroxyphenyl)pyruvate + CO2 + NADH + H+ (R01728, EC 1.3.1.12). Catalysed by cyclohexadieny/prephenate dehydrogenase: SLG_02140.
3. 3-(4-Hydroxyphenyl)pyruvate <=> L-Tyrosine. L-Tyrosine + 2-Oxoglutarate <=> 3-(4-Hydroxyphenyl)pyruvate + L-Glutamate (R00734, EC 2.6.1.1, 2.6.1.57, 2.6.1.9). Catalysed by aspartate aminotransferase: aspB; histidinol-phosphate aminotransferase: hisC, SLG_04260; aromatic-amino-acid transaminase: SLG_25710.

Further reactions
  L-Arogenate => L-Phenylalanine. L-Arogenate <=> L-Phenylalanine + H2O + CO2 (R00691, EC 4.2.1.51). Catalysed by prephenate dehydratase: SLG_01190.
  Indoleglycerol phosphate <=> Indole. Indoleglycerol phosphate <=> Indole + D-Glyceraldehyde 3-phosphate (R02340, EC 4.2.1.20). Catalysed by tryptophan synthase alpha chain: trpA; tryptophan synthase beta chain: trpB.
  Indole => L-Tryptophan. L-Serine + Indole <=> L-Tryptophan + H2O (R00674, EC 4.2.1.20). Catalysed by tryptophan synthase alpha chain: trpA; tryptophan synthase beta chain: trpB.
  L-Phenylalanine => L-Tyrosine. Tetrahydrobiopterin + L-Phenylalanine + Oxygen <=> Dihydrobiopterin + L-Tyrosine + H2O (R01795, EC 1.14.16.1). Catalysed by phenylalanine-4-hydroxylase: phhA (SLG_11900).

Modules complete in this genome
  Shikimate pathway, phosphoenolpyruvate + erythrose-4P => chorismate (M00022)
  Tryptophan biosynthesis, chorismate => tryptophan (M00023)
  Phenylalanine biosynthesis, chorismate => phenylpyruvate => phenylalanine (M00024)
  Tyrosine biosynthesis, chorismate => arogenate => tyrosine (M00040)
